Nitrogen metabolism in Yarrowia lipolytica
Subsystem of Genome-scale model of Yarrowia lipolytica W29 (yhong075-sketch/iyali26_gem), a genome-scale metabolic model of Yarrowia lipolytica. It holds 4 reactions and 1 gene.

reaction | equation | compartment | EC | gene rule | PMID
bicarbonate formation | H2O + CO2 ⇌ H+_p+1 + bicarbonate | mitochondria | 4.2.1.1 | - | -
bicarbonate formation | H2O + CO2 ⇌ H+_p+1 + bicarbonate | cytoplasm | 4.2.1.1 | YALI1_F28274g [YALI1F28274g] | -
carbonate hydro-lyase (carbon-dioxide-forming); carbonic acid hydro-lyase | H+_p+1 + bicarbonate ⇌ H2O + CO2 | cytoplasm | 4.2.1.1 | YALI1_F28274g [YALI1F28274g] | -
bicarbonate formation | H2O + CO2 → H+_p+1 + bicarbonate | extracellular | 4.2.1.1 | - | - Closed in the default model.